Transport, extracellular in an organism or community that the file does not name
Subsystem of JX_bin_5_pep (JianfengLiu1/Biohydrogen_GEMs_iMeta), a genome-scale metabolic model of an organism or community that the file does not name. It holds 17 reactions and 7 genes.
The model file names no subsystems; reactions are grouped by the subsystem or pathway that their identifiers have in BiGG, VMH, KEGG or MetaCyc, so a group may be only a fragment of its pathway.

reaction | equation | compartment | EC | gene rule | PMID
Acetaldehyde reversible transport | Acetaldehyde [extracellular space] <-> Acetaldehyde [cytosol] | several | - | none (spontaneous) | -
Transport of N-Acetyl-L-Glutamate, Diffusion | N-Acetyl-L-glutamate [cytosol] <-> N-Acetyl-L-glutamate [extracellular space] | several | - | - | -
Alanine-Sodium symporter | L-Alanine [extracellular space] + Sodium [extracellular space] -> L-Alanine [cytosol] + Sodium [cytosol] | several | - | JX_bin_5_GM001118 | -
L arganine reversible transport via proton symport | L-Arginine [extracellular space] + H+ [extracellular space] -> L-Arginine [cytosol] + H+ [cytosol] | several | - | JX_bin_5_GM000242 | -
Benzoate transport (diffusion) | Benzoate [extracellular space] <-> Benzoate [cytosol] | several | - | none (spontaneous) | -
CO2 transporter via diffusion | CO2 [extracellular space] <-> CO2 [cytosol] | several | - | none (spontaneous) | -
Ethanol reversible transport | Ethanol [extracellular space] <-> Ethanol [cytosol] | several | - | - | -
Iron  II  transport | Fe2+ [extracellular space] -> Fe2+ [cytosol] | several | - | JX_bin_5_GM000273 or JX_bin_5_GM000370 or JX_bin_5_GM001276 | -
D glucosamine 6 phosphate reversible uniport | D-Glucosamine 6-phosphate [extracellular space] <-> D-Glucosamine 6-phosphate [cytosol] | several | - | - | -
Guanine transport | Guanine [extracellular space] <-> Guanine [cytosol] | several | - | - | -
H2O transport via diffusion | H2O [extracellular space] <-> H2O [cytosol] | several | - | none (spontaneous) | -
Sodium proton antiporter  HNA is 11 | H+ [extracellular space] + Sodium [cytosol] -> H+ [cytosol] + Sodium [extracellular space] | several | - | JX_bin_5_GM000825 or JX_bin_5_GM000832 | -
NMN permease | NMN [extracellular space] -> NMN [cytosol] | several | - | - | -
Spermidine transport in via proton antiport | H+ [extracellular space] + Spermidine [cytosol] -> H+ [cytosol] + Spermidine [extracellular space] | several | - | - | -
Thymine reversible transport via facilated diffusion | Thymine [extracellular space] <-> Thymine [cytosol] | several | - | - | -
Urea transport via facilitate diffusion | Urea [extracellular space] <-> Urea [cytosol] | several | - | - | -
Ferric iron updtake (oxidizing), plasma membrane | 4 Fe2+ [extracellular space] + 4 H+ [extracellular space] + O2 [extracellular space] -> 4 Iron (Fe3+) [cytosol] + 2 H2O [extracellular space] | several | 1.16.3.1 | - | -